One subsystem of Path2Models BMID000000141534, a genome-scale metabolic model of Desulfobulbus propionicus (strain ATCC 33891 / DSM 2032 / 1pr3): 1 reaction and 3 genes.
The model assigns no subsystems; reactions are grouped by the KEGG pathway of their KEGG reaction, so a group may be only a fragment of its pathway. Arrows are two-way because the pipeline did not curate directions.

1. dTDPglucose 4,6-hydro-lyase, EC 4.2.1.46
   H2O + dTDP-4-dehydro-6-deoxy-alpha-D-glucose ⇌ dTDP-alpha-D-glucose  (intracellular)
   Genes: Despr_0555 or Despr_2157 or MetaCyc_GH80_565_MONOMER
   KEGG R06513

Subsystem: Biosynthesis of vancomycin group antibiotics